De Novo Triacylglycerol Biosynthesis TG(i-24:0/i-17:0/14:0) (PW151617)

Organism: Mus musculus
Category: Metabolic
Propagated by homology from PW044025

Summary:
A triglyceride (TG, triacylglycerol, TAG, or triacylglyceride) is an ester derived from glycerol and three fatty acids. Triglycerides are the main constituents of body fat in humans and other animals, as well as vegetable fat. They are also present in the blood to enable the bidirectional transference of adipose fat and blood glucose from the liver, and are a major component of human skin oils. (Wikipedia) De novo biosynthesis of triglycerides is also known as the phosphatidic acid pathway, and it is mainly associated with the liver and adipose tissue. All membrane-localized enzymes are coloured dark green in the image. First, dihydroxyacetone phosphate (or glycerone phosphate) from glycolysis is used by the cytosolic enzyme glycerol-3-phosphate dehydrogenase [NAD(+)] to synthesize sn-glycerol 3-phosphate. Second, the mitochondrial outer membrane enzyme glycerol-3-phosphate acyltransferase esterifies an acyl-group to the sn-1 position of sn-glycerol 3-phosphate to form 1-acyl-sn-glycerol 3-phosphate (lysophosphatidic acid or LPA). The next three steps are localized to the endoplasmic reticulum membrane. The enzyme 1-acyl-sn-glycerol-3-phosphate acyltransferase converts LPA into phosphatidic acid (1,2-diacyl-sn-glycerol 3-phosphate) by esterifying an acyl-group to the sn-2 position of the glycerol backbone. Next, magnesium-dependent phosphatidate phosphatase catalyzes the conversion of phosphatidic acid into diacylglycerol. Last, the enzyme diacylglycerol O-acyltransferase synthesizes triacylglycerol from diacylglycerol and a fatty acyl-CoA.

Reactions among these elements:
1. Dihydroxyacetone phosphate + NADH => Glycerol 3-phosphate + NAD; catalysed by Glycerol-3-phosphate dehydrogenase [NAD(+)], cytoplasmic (Gpd1)
2. Isotetracosanoyl-CoA + Glycerol 3-phosphate => Coenzyme A + LysoPA(i-24:0/0:0); catalysed by Glycerol-3-phosphate acyltransferase (Gpam)
3. LysoPA(i-24:0/0:0) + Isoheptadecanoyl-CoA => Coenzyme A + PA(i-24:0/i-17:0); catalysed by 1-Acyl-sn-glycerol-3-phosphate acyltransferase (Agpat2)
4. PA(i-24:0/i-17:0) + Water => DG(i-24:0/i-17:0/0:0) + Phosphate; catalysed by Phosphatidate phosphatase (Lpin1)
5. DG(i-24:0/i-17:0/0:0) + Tetradecanoyl-CoA  => TG(i-24:0/i-17:0/14:0) + Coenzyme A; catalysed by Diacylglycerol O-acyltransferase

Proteins:
Glycerol-3-phosphate dehydrogenase [NAD(+)], cytoplasmic (Gpd1, P13707)

Metabolites:
Coenzyme A; DG(i-24:0/i-17:0/0:0); Dihydroxyacetone phosphate; Glycerol 3-phosphate; Hydrogen Ion; Isoheptadecanoyl-CoA; Isotetracosanoyl-CoA; LysoPA(i-24:0/0:0); NAD; NADH; PA(i-24:0/i-17:0); Phosphate; Tetradecanoyl-CoA ; TG(i-24:0/i-17:0/14:0); Water